Taurine and hypotaurine metabolism in Lactiplantibacillus plantarum
Subsystem of Lactobacillus plantarum strain CGMCC 8198 (Tjmoutinho/Lactobacillus), a genome-scale metabolic model of Lactiplantibacillus plantarum. It holds 3 reactions and 5 genes.
The model file names no subsystems; reactions are grouped by the subsystem or pathway that their identifiers have in BiGG, VMH, KEGG or MetaCyc, so a group may be only a fragment of its pathway.

1. ATP:acetate phosphotransferase, EC 2.7.2.1, 2.7.2.15
   ATP + Acetate <=> ADP + Acetylphosphate  (cytosol)
   Genes: 1590_._308_._peg_._1782 or 1590_._308_._peg_._2040 or 1590_._308_._peg_._2555

2. acetyl-CoA:phosphate acetyltransferase, EC 2.3.1.8
   Phosphate + Acetyl-CoA <=> CoA + Acetylphosphate  (cytosol)
   Genes: 1590_._308_._peg_._448

3. L-arginine:taurine amidinotransferase, EC 2.1.4.1
   L-Arginine + Taurine <=> Ornithine + Taurocyamine  (cytosol)
   Genes: 1590_._308_._peg_._2138

Genes: 1590_._308_._peg_._1782, 1590_._308_._peg_._2040, 1590_._308_._peg_._2555, 1590_._308_._peg_._2138, 1590_._308_._peg_._448